485.9947 (emmamglass/Bacterial_Pathogens_GENRE_Database): Biosynthesis of ansamycins
Organism: Neisseria gonorrhoeae
5 reactions and 4 genes.
The model file names no subsystems; reactions are grouped by the subsystem or pathway that their identifiers have in BiGG, VMH, KEGG or MetaCyc, so a group may be only a fragment of its pathway.
Identifiers like ami:Amir_3184 are KEGG genes, often of other species, which seem to stand in for this genome's matching genes.

1. R09851
   Proansamitocin <-> 19-Chloroproansamitocin  (cytosol)
   Genes: ami:Amir_3184

2. R09854
   N-desmethyl-4,5-desepoxy-maytansinol + Isobutyryl-CoA <-> N-demethyl--4,5-desepoxy-ansamitocin P-3 + CoA  (cytosol)
   Genes: apre:CNX65_16235

3. 1-deoxy-1-imino-D-erythrose 4-phosphate synthase, EC 2.2.1.1
   Aminofructose 6-phosphate + ribose-5-phosphate <-> Iminoerythrose 4-phosphate + Sedoheptulose7-phosphate  (cytosol)
   Genes: ngo:NGO1028

4. rxn04448, EC 4.2.1.144
   AminoDHS -> AHBA + H2O + H+  (cytosol)
   Genes: ccz:CCALI_00632

5. rxn04439
   UDP-kanosamine -> UDP-3-ketoglucose  (cytosol)
   Genes: ccz:CCALI_00632

Genes: ami:Amir_3184, apre:CNX65_16235, ngo:NGO1028, ccz:CCALI_00632